# Cardiolipin Biosynthesis CL(22:5(4Z,7Z,10Z,13Z,16Z)/18:2(9Z,12Z)/20:3(11Z,14Z,17Z)/20:2(11Z,14Z)) (SMP0705230)

Organism: Rattus norvegicus
Category: Metabolite Pathway / Metabolic

## Summary
Cardiolipin (CL) is an important component of the inner mitochondrial membrane where it constitutes about 20% of the total lipid composition. It is essential for the optimal function of numerous enzymes that are involved in mitochondrial energy metabolism (Wikipedia). Cardiolipin biosynthesis occurs mainly in the mitochondria, but there also exists an alternative synthesis route for CDP-diacylglycerol that takes place in the endoplasmic reticulum. This second route may supplement this pathway. All membrane-localized enzymes are coloured dark green in the image. First, dihydroxyacetone phosphate (or glycerone phosphate) from glycolysis is used by the cytosolic enzyme glycerol-3-phosphate dehydrogenase [NAD(+)] to synthesize sn-glycerol 3-phosphate. Second, the mitochondrial outer membrane enzyme glycerol-3-phosphate acyltransferase esterifies an acyl-group to the sn-1 position of sn-glycerol 3-phosphate to form 1-acyl-sn-glycerol 3-phosphate (lysophosphatidic acid or LPA). Third, the enzyme 1-acyl-sn-glycerol-3-phosphate acyltransferase converts LPA into phosphatidic acid (PA or 1,2-diacyl-sn-glycerol 3-phosphate) by esterifying an acyl-group to the sn-2 position of the glycerol backbone. PA is then transferred to the inner mitochondrial membrane to continue cardiolipin synthesis. Fourth, magnesium-dependent phosphatidate cytidylyltransferase catalyzes the conversion of PA into CDP-diacylglycerol. Fifth, CDP-diacylglycerol--glycerol-3-phosphate 3-phosphatidyltransferase synthesizes phosphatidylglycerophosphate (PGP). Sixth, phosphatidylglycerophosphatase and protein-tyrosine phosphatase dephosphorylates PGP to form phosphatidylglycerol (PG). Last, cardiolipin synthase catalyzes the synthesis of cardiolipin by transferring a phosphatidyl group from a second CDP-diacylglycerol to PG. It requires a divalent metal cation cofactor.

## References
PMID 15057822, PMID 22673903, PMID 15489334, PMID 15632090